One subsystem of brain_model (sysbiolux/ISB705MetabolicNetworkModeling), a genome-scale metabolic model of Homo sapiens: 29 reactions and 28 genes.

reaction | equation | compartment | EC | gene rule | PMID
Isoleucine Transaminase | Oxoglutaric acid + L-Isoleucine ⇌ 3-Methyl-2-Oxovaleric Acid + L-Glutamic acid | cytosol | 2.6.1.42 | BCAT2 | -
Leucine Transaminase | Oxoglutaric acid + L-Leucine ⇌ L-Glutamic acid + Ketoleucine | cytosol | 2.6.1.42, 2.6.1.6, 2.6.1.67 | BCAT2 | -
Valine Transaminase | Oxoglutaric acid + L-Valine ⇌ alpha-Ketoisovaleric acid + L-Glutamic acid | cytosol | 2.6.1.42, 2.6.1.6 | BCAT2 | -
"L-3-Aminoisobutyrate Transaminase, Mitochondrial" | 2-Methyl-3-oxopropanoic acid + L-Glutamic acid ⇌ Oxoglutaric acid + (S)-b-aminoisobutyric acid | mitochondrion | 2.6.1.40 | ABAT or ABAT | -
"Isoleucine Transaminase, Mitochondrial" | Oxoglutaric acid + L-Isoleucine ⇌ L-Glutamic acid + 3-Methyl-2-Oxovaleric Acid | mitochondrion | 2.6.1.42 | BCAT2 | -
2-Oxoisovalerate Dehydrogenase (Acylating | NAD + CoA + 3-Methyl-2-Oxovaleric Acid → NADH + CO2 + 2-Methylbutyryl-CoA | mitochondrion | 1.2.1.-, 1.2.1.25 | (DBT) and (BCKDHB and BCKDHA) and (DLD) or (DBT) and (DLD) and (BCKDHB and BCKDHA) | -
"Acyl Coenzyme A Dehydrogenase (2-Methylbutanoyl Coenzyme A), Mitochondrial" | 2-Methylbutyryl-CoA + FAD → Tiglyl-CoA + FADH | mitochondrion | 1.3.99.3 | ACADSB or ACADM | -
"2-Methylprop-2-Enoyl Coenzyme A (2-Methylbut-2-Enoyl Coenzyme A), Mitochondrial" | H2O + Tiglyl-CoA ⇌ 2-Methyl-3-hydroxybutyryl-CoA | mitochondrion | 4.2.1.17 | ECHS1 or (HADHA and HADHB) | -
"3-Hydroxyacyl Coenzyme A Dehydrogenase (2-Methylacetoacetyl Coenzyme A), Mitochondrial" | NAD + 2-Methyl-3-hydroxybutyryl-CoA ⇌ Hydrogen Ion + NADH + 2-Methylacetoacetyl-CoA | mitochondrion | 1.1.1.178, 1.1.1.35 | HSD17B10 or EHHADH or HADH | -
"Acetyl Coenzyme A C-Acetyltransferase, Mitochondrial" | CoA + 2-Methylacetoacetyl-CoA ⇌ Acetyl-CoA + Propionyl-CoA | mitochondrion | 2.3.1.16, 2.3.1.9 | ACAT1 or HADHB or ACAA2 | -
"3-Hydroxyisobutyrate Dehydrogenase, Mitochondrial" | NAD + (S)-3-Hydroxyisobutyric acid ⇌ Hydrogen Ion + NADH + 2-Methyl-3-oxopropanoic acid | mitochondrion | 1.1.1.31 | HIBADH | -
"Malonate-Semialdehyde Dehydrogenase (Acetylating), Mitochondrial" | NAD + CoA + 2-Methyl-3-oxopropanoic acid → Hydrogen Ion + NADH + R-Methylmalonyl-CoA | mitochondrion | 1.2.1.18 | - | -
"Methylmalonyl Coenzyme A Decarboxylase, Mitochondrial" | Hydrogen Ion + Methylmalonyl-CoA → CO2 + Propionyl-CoA | mitochondrion | 4.1.1.41, 4.1.1.9 | MLYCD | -
Methylmalonyl Coenzyme A Epimerase/Racemase | R-Methylmalonyl-CoA ⇌ Methylmalonyl-CoA | mitochondrion | 5.1.99.1 | MCEE | -
Methylmalonyl Coenzyme A Mutase | R-Methylmalonyl-CoA ⇌ Succinyl-CoA | mitochondrion | 5.4.99.2 | MMUT | -
3-Oxoacid Coa-Transferase | Acetoacetic acid + Succinyl-CoA → Acetoacetyl-CoA + Succinic acid | mitochondrion | 2.8.3.5 | OXCT1 or OXCT2 | -
Methylmalonate-Semialdehyde Dehydrogenase | NAD + CoA + 2-Methyl-3-oxopropanoic acid → NADH + CO2 + Propionyl-CoA | mitochondrion | 1.2.1.27 | ALDH6A1 | -
"Leucine Transaminase, Mitochondrial" | Oxoglutaric acid + L-Leucine ⇌ L-Glutamic acid + Ketoleucine | mitochondrion | 2.6.1.42, 2.6.1.6, 2.6.1.67 | BCAT2 | -
2-Oxoisovalerate Dehydrogenase (Acylating | NAD + CoA + Ketoleucine → NADH + CO2 + Isovaleryl-CoA | mitochondrion | 1.2.1.-, 1.2.1.25 | (DBT) and (BCKDHB and BCKDHA) and (DLD) or (DBT) and (DLD) and (BCKDHB and BCKDHA) | -
"Acyl Coenzyme A Dehydrogenase (Isovaleryl Coenzyme A), Mitochondrial" | FAD + Isovaleryl-CoA → FADH + 3-Methylcrotonyl-CoA | mitochondrion | 1.3.8.4, 1.3.8.7, 1.3.99.10 | IVD | -
"Methylcrotonoyl Coenzyme A Carboxylase, Mitochondrial" | ATP + Hydrogen carbonate + 3-Methylcrotonyl-CoA → Hydrogen Ion + ADP + Phosphate + 3-Methylglutaconyl-CoA | mitochondrion | 6.4.1.4 | MCCC1 and MCCC2 | -
"Methylglutaconyl Coenzyme A Hydratase (Reversible), Mitochondrial" | H2O + 3-Methylglutaconyl-CoA ⇌ 3-Hydroxy-3-methylglutaryl-CoA | mitochondrion | 4.2.1.18 | AUH | -
"3-Methylbutanoyl Coenzyme A: (Acceptor) 2, 3-Oxidoreductase Valine, Leucine And Isoleucine Degradation" | Isovaleryl-CoA + Ubiquinone-1 → 3-Methylcrotonyl-CoA + QH2 | mitochondrion | - | ACADM or IVD | -
"Valine Transaminase, Mitochondiral" | Oxoglutaric acid + L-Valine ⇌ L-Glutamic acid + alpha-Ketoisovaleric acid | mitochondrion | 2.6.1.42 | BCAT2 | -
2-Oxoisovalerate Dehydrogenase (Acylating | NAD + CoA + alpha-Ketoisovaleric acid → NADH + CO2 + Isobutyryl-CoA | mitochondrion | 1.2.1.25 | (DBT) and (BCKDHB and BCKDHA) and (DLD) or (DBT) and (DLD) and (BCKDHB and BCKDHA) | -
"2-Methylpropanoyl Coenzyme A:Oxygen 2, 3-Oxidoreductase Valine, Leucine And Isoleucine Degradation" | Ubiquinone-1 + Isobutyryl-CoA → QH2 + Methacrylyl-CoA | mitochondrion | - | ACADS | -
"3-Hydroxyacyl Coenzyme A Dehydratase (3-Hydroxyisobutyryl Coenzyme A), Mitochondrial" | H2O + Methacrylyl-CoA ⇌ (S)-3-Hydroxyisobutyryl Coenzyme A | mitochondrion | 4.2.1.17 | ECHS1 or (HADHA and HADHB) | -
"3-Hydroxyisobutyryl Coenzyme A Hydrolase, Mitochondrial" | H2O + (S)-3-Hydroxyisobutyryl Coenzyme A → Hydrogen Ion + CoA + (S)-3-Hydroxyisobutyric acid | mitochondrion | 3.1.2.4 | - | -
"(S)-3-Hydroxyisobutyryl Coenzyme A Hydro-Lyase Valine, Leucine And Isoleucine Degradation" | H2O + Methacrylyl-CoA → 3-Hydroxyisobutyryl Coenzyme A | mitochondrion | - | HADHA and EHHADH and ECHS1 | -

Genes: ABAT, ACAT1, HADHB, ACAA2, ACADSB, ACADM, IVD, ECHS1, HADHA, HSD17B10, EHHADH, HADH, HIBADH, BCAT2, MCCC1, MCCC2, AUH, MLYCD, MCEE, MMUT, OXCT1, OXCT2, DBT, BCKDHB, BCKDHA, DLD, ACADS, ALDH6A1

Subsystem: Valine, leucine, and isoleucine metabolism